SRR22360833_bin.12 (ParkinsonLab/Chicken_microbiome): PWY-8184
Organism: an organism or community that the file does not name
3 reactions and 1 gene.

- 2-Oxoglutarate + L-Leucine ⇌ L-Glutamate + 4MOP in the cytosol. L-Leucine:2-oxoglutarate aminotransferase (EC 2.6.1.42), encoded by k141_16828_1619_561. KEGG R01090; MetaNetX MNXR96229.
- 2-Oxoglutarate + L-Valine ⇌ L-Glutamate + 3-Methyl-2-oxobutanoate in the cytosol. L-Valine:2-oxoglutarate aminotransferase (EC 2.6.1.42), encoded by k141_16828_1619_561. KEGG R01214; MetaNetX MNXR96230.
- 2-Oxoglutarate + L-Isoleucine ⇌ L-Glutamate + 3MOP in the cytosol. L-Isoleucine:2-oxoglutarate aminotransferase (EC 2.6.1.42), encoded by k141_16828_1619_561. KEGG R02199; MetaNetX MNXR96228.